Methane metabolism in Lacticaseibacillus pantheris DSM 15945 = JCM 12539 = NBRC 106106
Subsystem of Lactobacillus pantheris DSM 15945 = JCM 12539 = NBRC 106106 (Tjmoutinho/Lactobacillus), a genome-scale metabolic model of Lacticaseibacillus pantheris DSM 15945 = JCM 12539 = NBRC 106106. It holds 4 reactions and 7 genes.
The model file names no subsystems; reactions are grouped by the subsystem or pathway that their identifiers have in BiGG, VMH, KEGG or MetaCyc, so a group may be only a fragment of its pathway.

1. (2R)-O-phospho-3-sulfolactate sulfo-lyase, EC 4.4.1.19
   Phosphoenolpyruvate + Sulfite → (2R)-Phosphosulfolactate  (cytosol)
   Genes: 1423783_._5_._peg_._950

2. ATP:D-fructose-6-phosphate 1-phosphotransferase, EC 2.7.1.11
   ATP + D-fructose-6-phosphate ⇌ ADP + H+ + D-fructose-1,6-bisphosphate  (cytosol)
   Genes: 1423783_._5_._peg_._1203 or 1423783_._5_._peg_._2133

3. D-Fructose-1,6-bisphosphate 1-phosphohydrolase, EC 3.1.3.11
   H2O + D-fructose-1,6-bisphosphate → Phosphate + D-fructose-6-phosphate  (cytosol)
   Genes: 1423783_._5_._peg_._1230 or 1423783_._5_._peg_._1769

4. D-fructose-1,6-bisphosphate D-glyceraldehyde-3-phosphate-lyase (glycerone-phosphate-forming), EC 4.1.2.13
   D-fructose-1,6-bisphosphate ⇌ Glycerone-phosphate + Glyceraldehyde3-phosphate  (cytosol)
   Genes: 1423783_._5_._peg_._2163 or 1423783_._5_._peg_._865